AGORA2 Staphylococcus aureus M1199: Cholesterol metabolism
Organism: Staphylococcus aureus M1199
6 reactions and 5 genes.

reaction | equation | compartment | EC | gene rule | PMID
DMATT: Dimethylallyltranstransferase | Dimethylallyl diphosphate + Isopentenyl diphosphate → Geranyl diphosphate + Diphosphate | cytosol | 2.5.1.1 | unknown gene and U75_RS17140 and unknown genes | -
GRTT: Geranyltranstransferase | Geranyl diphosphate + Isopentenyl diphosphate → Farnesyl diphosphate + Diphosphate | cytosol | 2.5.1.10 | unknown genes and U75_RS17140 | -
FRDPFT: farnesyl-diphosphate:farnesyl-diphosphate farnesyltransferase (4,4-diapophytoene forming) | 2 Farnesyl diphosphate → Dehydrosqualene + 2 Diphosphate | cytosol | - | U75_RS08990 | -
FRTT: Farnesyltranstransferase | Farnesyl diphosphate + Isopentenyl diphosphate → 2-trans,6-trans,10-trans-geranylgeranyl diphosphate(3-) + Diphosphate | cytosol | 2.5.1.29 | U75_RS16870 or U75_RS16880 | -
FT: Farnesyltranstransferase (Trans, Trans, Cis-Geranylgeranyl Diphosphate-Generating) | Farnesyl diphosphate + Isopentenyl diphosphate → Diphosphate + trans,trans,cis-Geranylgeranyl diphosphate | cytosol | 2.5.1.- | U75_RS15845 | -
r0488: (R)-Mevalonate:NADP+ Oxidoreductase (Coa Acylating) | Coenzyme A + (R)-mevalonate + 2 Nicotinamide adenine dinucleotide phosphate ⇌ 2 proton + Hydroxymethylglutaryl-CoA + 2 Nicotinamide adenine dinucleotide phosphate - reduced | cytosol | 1.1.1.34 | - | -

Genes: U75_RS17140, U75_RS08990, U75_RS16870, U75_RS16880, U75_RS15845